One subsystem of modelTryMod (ZenglerLab/Thauera), a genome-scale metabolic model of an organism or community that the file does not name: 302 reactions and 190 genes (part 1 of 2).

reaction | equation | compartment | EC | gene rule | PMID
NMN transport via NMN glycohydrolase (periplasm) | NMN [periplasm] + H2O [cytosol] => H+ [cytosol] + Alpha-D-Ribose 5-phosphate [cytosol] + Nicotinamide [cytosol] | several | 3.2.2.14 | - | -
Xanthine reversible transport (periplasm) | Xanthine [periplasm] <=> Xanthine [cytosol] | several | - | - | -
Sucrose transport via PEP:Pyr  (periplasm) | Phosphoenolpyruvate [cytosol] + Sucrose [periplasm] => Pyruvate [cytosol] + Sucrose 6-phosphate [cytosol] | several | - | TMZ1T_RS02260 | -
Thymidine transport in via proton symport (periplasm) | H+ [periplasm] + Thymidine [periplasm] => H+ [cytosol] + Thymidine [cytosol] | several | - | b2964 | -
Thymidine transport in via proton symport (periplasm) | H+ [periplasm] + Thymidine [periplasm] <=> H+ [cytosol] + Thymidine [cytosol] | several | - | b2406 | -
2-oxoglutarate reversible transport via symport (periplasm) | H+ [periplasm] + 2-Oxoglutarate [periplasm] <=> H+ [cytosol] + 2-Oxoglutarate [cytosol] | several | - | b2587 | -
D-xylose transport in via proton symport (periplasm) | H+ [periplasm] + D-Xylose [periplasm] => H+ [cytosol] + D-Xylose [cytosol] | several | - | b4031 | -
Thiamine transport via ABC system (periplasm) | ATP [cytosol] + H2O [cytosol] + Thiamin [periplasm] => H+ [cytosol] + ADP [cytosol] + Phosphate [cytosol] + Thiamin [cytosol] | several | - | (TMZ1T_RS00345) or (TMZ1T_RS00770) or (TMZ1T_RS01815) or (TMZ1T_RS02040) or (TMZ1T_RS02605) or (TMZ1T_RS02735) or (TMZ1T_RS02815) or (TMZ1T_RS02910) or (TMZ1T_RS03020) or (TMZ1T_RS03310) | -
Trehalose transport via PEP:Pyr PTS (periplasm) | Phosphoenolpyruvate [cytosol] + Trehalose [periplasm] => Alpha,alpha'-Trehalose 6-phosphate [cytosol] + Pyruvate [cytosol] | several | 2.7.1.69 | TMZ1T_RS02260 | -
Uridine transport in via proton symport (periplasm) | Uridine [periplasm] + H+ [periplasm] => H+ [cytosol] + Uridine [cytosol] | several | - | b2964 | -
Uridine transport in via proton symport (periplasm) | Uridine [periplasm] + H+ [periplasm] <=> H+ [cytosol] + Uridine [cytosol] | several | - | b2406 | -
Xanthosine transport via proton symport (periplasm) | H+ [periplasm] + Xanthosine [periplasm] <=> H+ [cytosol] + Xanthosine [cytosol] | several | - | b2406 | -
D-xylose transport via ABC system (periplasm) | ATP [cytosol] + D-Xylose [periplasm] + H2O [cytosol] => H+ [cytosol] + ADP [cytosol] + Phosphate [cytosol] + D-Xylose [cytosol] | several | - | (TMZ1T_RS02735) or (TMZ1T_RS02740) or (TMZ1T_RS03310) or (TMZ1T_RS06660) or (TMZ1T_RS07480) or (TMZ1T_RS11770) or (TMZ1T_RS13585) or (TMZ1T_RS14025) or (TMZ1T_RS15020) or (TMZ1T_RS17040) or (TMZ1T_RS17155) | -
L-xylulose transport in via proton symport (periplasm) | H+ [periplasm] + L-Xylulose [periplasm] => H+ [cytosol] + L-Xylulose [cytosol] | several | - | ((TMZ1T_RS02635) and (TMZ1T_RS02415)) or (TMZ1T_RS02630) or ((TMZ1T_RS16410) and (TMZ1T_RS02405)) or (TMZ1T_RS02640) | -
Cob(1)alamin transport via ABC system (periplasm) | ATP [cytosol] + H2O [cytosol] + Cob(I)alamin [periplasm] => H+ [cytosol] + Cob(I)alamin [cytosol] + ADP [cytosol] + Phosphate [cytosol] | several | 3.6.3.33 | (TMZ1T_RS13375) or (TMZ1T_RS13585) or (TMZ1T_RS16915) or ((TMZ1T_RS18215) and (TMZ1T_RS18105) and (TMZ1T_RS18220)) | -
Acetoacetate transport via proton symport  (periplasm) | H+ [periplasm] + Acetoacetate [periplasm] <=> H+ [cytosol] + Acetoacetate [cytosol] | several | - | b2223 | -
N-Acetyl-D-glucosamine transport via PEP:Pyr PTS  (periplasm) | Phosphoenolpyruvate [cytosol] + N-Acetyl-D-glucosamine [periplasm] => N-Acetyl-D-glucosamine 6-phosphate [cytosol] + Pyruvate [cytosol] | several | - | TMZ1T_RS02260 | -
N-acetyl-D-mannosamine transport via PTS  (periplasm) | Phosphoenolpyruvate [cytosol] + N-Acetyl-D-mannosamine [periplasm] => N-Acetyl-D-mannosamine 6-phosphate [cytosol] + Pyruvate [cytosol] | several | - | TMZ1T_RS02260 | -
N-acetylneuraminate proton symport (periplasm) | N-Acetylneuraminate [periplasm] + H+ [periplasm] => H+ [cytosol] + N-Acetylneuraminate [cytosol] | several | - | b3224 | -
M-diaminopimelic acid ABC transport (periplasm) | ATP [cytosol] + Meso-2,6-Diaminoheptanedioate [periplasm] + H2O [cytosol] => H+ [cytosol] + ADP [cytosol] + Phosphate [cytosol] + Meso-2,6-Diaminoheptanedioate [cytosol] | several | - | - | -
CO2 transporter via diffusion (periplasm) | CO2 [periplasm] <=> CO2 [cytosol] | several | - | - | -
Dihydroxyacetone transport via facilitated diffusion (periplasm) | Dihydroxyacetone [periplasm] <=> Dihydroxyacetone [cytosol] | several | - | - | -
L-ascorbate transport via PEP:Pyr PTS (periplasm) | Phosphoenolpyruvate [cytosol] + L-Ascorbate [periplasm] => L-ascorbate-6-phosphate [cytosol] + Pyruvate [cytosol] | several | - | TMZ1T_RS02260 | -
L-asparagine reversible transport via proton symport (periplasm) | H+ [periplasm] + L-Asparagine [periplasm] <=> H+ [cytosol] + L-Asparagine [cytosol] | several | - | b1453 | -
L-aspartate transport via ABC system (periplasm) | ATP [cytosol] + L-Aspartate [periplasm] + H2O [cytosol] => H+ [cytosol] + ADP [cytosol] + L-Aspartate [cytosol] + Phosphate [cytosol] | several | 3.6.3.21 | ((TMZ1T_RS12200) and (TMZ1T_RS00345)) or (TMZ1T_RS01815) or (TMZ1T_RS01950) or (TMZ1T_RS02040) or (TMZ1T_RS02605) or (TMZ1T_RS03020) | -
Succinate:aspartate antiporter (periplasm) | L-Aspartate [periplasm] + Succinate [cytosol] <=> Succinate [periplasm] + L-Aspartate [cytosol] | several | - | b4138 | -
L-aspartate uptake via facillitated diffusion | L-Aspartate [periplasm] <=> L-Aspartate [cytosol] | several | - | (TMZ1T_RS02985) or (TMZ1T_RS07810) | -
Succinate transport via proton symport (2 H) (periplasm) | 2 H+ [periplasm] + Succinate [periplasm] => 2 H+ [cytosol] + Succinate [cytosol] | several | - | b3528 | -
Succinate:fumarate antiporter (periplasm) | Fumarate [periplasm] + Succinate [cytosol] <=> Succinate [periplasm] + Fumarate [cytosol] | several | - | b4123 | -
Fumarate transport via diffusion in (periplasm) | Fumarate [periplasm] <=> Fumarate [cytosol] | several | - | (TMZ1T_RS02985) or (TMZ1T_RS07810) | -
Tartrate/succinate antiporter (periplasm) | L-tartrate [periplasm] + Succinate [cytosol] <=> L-tartrate [cytosol] + Succinate [periplasm] | several | - | b3063 | -
Succintate transport via proton symport (3 H) (periplasm) | 3 H+ [periplasm] + Succinate [periplasm] => 3 H+ [cytosol] + Succinate [cytosol] | several | - | b4123 | -
Citrate transport via succinate antiport (periplasm) | Citrate [periplasm] + Succinate [cytosol] => Succinate [periplasm] + Citrate [cytosol] | several | - | b0612 | -
Citrate transport out via proton antiport (periplasm) | H+ [periplasm] + Citrate [cytosol] => H+ [cytosol] + Citrate [periplasm] | several | - | - | -
Succinate:malate antiporter (periplasm) | L-Malate [periplasm] + Succinate [cytosol] <=> Succinate [periplasm] + L-Malate [cytosol] | several | - | b4138 | -
L-malate transport out via proton antiport (periplasm) | H+ [periplasm] + L-Malate [cytosol] => H+ [cytosol] + L-Malate [periplasm] | several | - | - | -
Malate transport via proton symport (2 H) (periplasm) | 2 H+ [periplasm] + L-Malate [periplasm] => 2 H+ [cytosol] + L-Malate [cytosol] | several | - | b3528 | -
Malate transport via proton symport (3 H) (periplasm) | 3 H+ [periplasm] + L-Malate [periplasm] => 3 H+ [cytosol] + L-Malate [cytosol] | several | - | b4123 | -
Succinate:D-tartrate antiporter (periplasm) | Succinate [cytosol] + D-tartrate [periplasm] <=> Succinate [periplasm] + D-tartrate [cytosol] | several | - | b4123 | -
Succinate transport via diffusion in (periplasm) | Succinate [periplasm] <=> Succinate [cytosol] | several | - | (TMZ1T_RS02985) or (TMZ1T_RS07810) | -
L-aspartate transport in via proton symport (periplasm) | H+ [periplasm] + L-Aspartate [periplasm] => H+ [cytosol] + L-Aspartate [cytosol] | several | - | b4077 | -
Aspartate transport via proton symport (2 H) (periplasm) | 2 H+ [periplasm] + L-Aspartate [periplasm] => 2 H+ [cytosol] + L-Aspartate [cytosol] | several | - | b3528 | -
L-asparate transport via proton symport (3 H) (periplasm) | 3 H+ [periplasm] + L-Aspartate [periplasm] => 3 H+ [cytosol] + L-Aspartate [cytosol] | several | - | b4138 | -
D-galactarte transport via proton symport, reversible (periplasm) | H+ [periplasm] + D-Galactarate [periplasm] <=> H+ [cytosol] + D-Galactarate [cytosol] | several | - | b2789 | -
D-galactose transport in via proton symport (periplasm) | H+ [periplasm] + D-Galactose [periplasm] => H+ [cytosol] + D-Galactose [cytosol] | several | - | b2943 | -
D-sorbitol transport via PEP:Pyr PTS (periplasm) | Phosphoenolpyruvate [cytosol] + D-Sorbitol [periplasm] => D-Sorbitol 6-phosphate [cytosol] + Pyruvate [cytosol] | several | - | TMZ1T_RS02260 | -
Acetaldehyde reversible transport (periplasm) | Acetaldehyde [periplasm] <=> Acetaldehyde [cytosol] | several | - | (TMZ1T_RS10305) or (TMZ1T_RS14865) | -
Adenosine transport in via proton symport (periplasm) | H+ [periplasm] + Adenosine [periplasm] => H+ [cytosol] + Adenosine [cytosol] | several | - | b2964 | -
Adenosine transport in via proton symport (periplasm) | H+ [periplasm] + Adenosine [periplasm] <=> H+ [cytosol] + Adenosine [cytosol] | several | - | b2406 | -
D-allose transport via ABC system (periplasm) | D-Allose [periplasm] + ATP [cytosol] + H2O [cytosol] => H+ [cytosol] + D-Allose [cytosol] + ADP [cytosol] + Phosphate [cytosol] | several | - | (TMZ1T_RS03205) or (TMZ1T_RS04990) or (TMZ1T_RS06660) or (TMZ1T_RS06755) or (TMZ1T_RS07120) or (TMZ1T_RS07480) or (TMZ1T_RS09505) or (TMZ1T_RS09855) | -
Allantoin transport in via proton symport (periplasm) | H+ [periplasm] + Allantoin [periplasm] <=> H+ [cytosol] + Allantoin [cytosol] | several | - | b0511 | -
Guanine transport via diffusion (periplasm) | Guanine [periplasm] <=> Guanine [cytosol] | several | - | (b4464) or (b4064) | -
Hypoxanthine transport (periplasm) | Hypoxanthine [periplasm] <=> Hypoxanthine [cytosol] | several | - | b4064 | -
Nicotinic acid uptake (periplasm) | Nicotinate [periplasm] => Nicotinate [cytosol] | several | - | - | -
Carnitine/butyrobetaine antiporter (periplasm) | Gamma-butyrobetaine [cytosol] + L-Carnitine [periplasm] => Gamma-butyrobetaine [periplasm] + L-Carnitine [cytosol] | several | - | b0040 | -
L-carnitine outward transport (H+ antiport) | H+ [periplasm] + L-Carnitine [periplasm] <=> H+ [cytosol] + L-Carnitine [cytosol] | several | - | b4111 | -
Deoxyguanosine transport in via proton symport (periplasm) | H+ [periplasm] + Deoxyguanosine [periplasm] => H+ [cytosol] + Deoxyguanosine [cytosol] | several | - | b2964 | -
Deoxyinosine transport in via proton symport (periplasm) | Deoxyinosine [periplasm] + H+ [periplasm] => H+ [cytosol] + Deoxyinosine [cytosol] | several | - | b2964 | -
Deoxyuridine transport in via proton symport (periplasm) | H+ [periplasm] + Deoxyuridine [periplasm] => H+ [cytosol] + Deoxyuridine [cytosol] | several | - | b2393 | -
D-fructose transport via PEP:Pyr PTS (periplasm) | Phosphoenolpyruvate [cytosol] + D-Fructose [periplasm] => D-Fructose 1-phosphate [cytosol] + Pyruvate [cytosol] | several | - | TMZ1T_RS02260 | -
L-fucose transport via proton symport (periplasm) | H+ [periplasm] + L-Fucose [periplasm] <=> H+ [cytosol] + L-Fucose [cytosol] | several | - | b2801 | -
Fumarate transport via proton symport (2 H) (periplasm) | Fumarate [periplasm] + 2 H+ [periplasm] => 2 H+ [cytosol] + Fumarate [cytosol] | several | - | (TMZ1T_RS12660) or (TMZ1T_RS00685) | -
Fumarate transport via proton symport (3 H) (periplasm) | Fumarate [periplasm] + 3 H+ [periplasm] => 3 H+ [cytosol] + Fumarate [cytosol] | several | - | (TMZ1T_RS12660) or (TMZ1T_RS00685) | -
Cytosine transport in via proton symport (periplasm) | H+ [periplasm] + Cytosine [periplasm] => H+ [cytosol] + Cytosine [cytosol] | several | - | TMZ1T_RS12125 | -
Cyanate transport via proton symport (periplasm) | H+ [periplasm] + Cyanate [periplasm] => H+ [cytosol] + Cyanate [cytosol] | several | - | b0341 | -
Cytidine transport in via proton symport (periplasm) | H+ [periplasm] + Cytidine [periplasm] => H+ [cytosol] + Cytidine [cytosol] | several | - | b2393 | -
Cytidine transport in via proton symport (periplasm) | H+ [periplasm] + Cytidine [periplasm] <=> H+ [cytosol] + Cytidine [cytosol] | several | - | b2406 | -
Deoxyadenosine transport in via proton symport (periplasm) | H+ [periplasm] + Deoxyadenosine [periplasm] => H+ [cytosol] + Deoxyadenosine [cytosol] | several | - | b2393 | -
Deoxycytidine transport in via proton symport (periplasm) | Deoxycytidine [periplasm] + H+ [periplasm] => H+ [cytosol] + Deoxycytidine [cytosol] | several | - | b2393 | -
2-dehydro-3-deoxy-D-gluconate transport via proton symport, reversible (periplasm) | H+ [periplasm] + 2-Dehydro-3-deoxy-D-gluconate [periplasm] <=> H+ [cytosol] + 2-Dehydro-3-deoxy-D-gluconate [cytosol] | several | - | b3909 | -
L-cysteine export via ABC system (cytoplasm to periplasm) | L-Cysteine [cytosol] + ATP [cytosol] + H2O [cytosol] => H+ [cytosol] + ADP [cytosol] + Phosphate [cytosol] + L-Cysteine [periplasm] | several | 3.6.3.21 | (TMZ1T_RS00345) or (TMZ1T_RS02040) or (TMZ1T_RS03685) or (TMZ1T_RS03915) or (TMZ1T_RS04340) or (TMZ1T_RS07120) or (TMZ1T_RS09675) or (TMZ1T_RS10660) | -
Cobinamide transport via ABC system (uptake, periplasm) | Cobinamide [periplasm] + ATP [cytosol] + H2O [cytosol] => H+ [cytosol] + ADP [cytosol] + Phosphate [cytosol] + Cobinamide [cytosol] | several | 3.6.3.33 | (TMZ1T_RS18220) and (TMZ1T_RS18105) and (TMZ1T_RS18215) | -
Lysine/Cadaverine antiporter (periplasm) | H+ [periplasm] + 1,5-Diaminopentane [cytosol] + L-Lysine [periplasm] => H+ [cytosol] + 1,5-Diaminopentane [periplasm] + L-Lysine [cytosol] | several | - | b4132 | -
Enterochelin transport (secretion) | H+ [periplasm] + Enterochelin [cytosol] => H+ [cytosol] + Enterochelin [periplasm] | several | - | b0591 | -
Putrescine transport in via proton symport | Putrescine [periplasm] + H+ [periplasm] => H+ [cytosol] + Putrescine [cytosol] | several | - | b0692 | -
Putrescine/ornithine antiporter (periplasm) | Putrescine [periplasm] + Ornithine [cytosol] <=> Ornithine [periplasm] + Putrescine [cytosol] | several | - | b0692 | -
Arginine/ornithine antiporter (periplasm) | Ornithine [cytosol] + L-Arginine [periplasm] <=> L-Arginine [cytosol] + Ornithine [periplasm] | several | - | b1605 | -
Arginine/agmatine antiport (periplasm) | Agmatine [cytosol] + L-Arginine [periplasm] <=> L-Arginine [cytosol] + Agmatine [periplasm] | several | - | b4115 | -
L-arginine transport out via proton antiport (cytoplasm to periplasm) | L-Arginine [cytosol] + H+ [periplasm] => H+ [cytosol] + L-Arginine [periplasm] | several | - | TMZ1T_RS18180 | -
Protoheme transport via ABC system (periplasm) | ATP [cytosol] + H2O [cytosol] + Protoheme [cytosol] => H+ [cytosol] + Protoheme [periplasm] + ADP [cytosol] + Phosphate [cytosol] | several | 3.6.3.41 | (TMZ1T_RS19385) and (TMZ1T_RS19375) and (TMZ1T_RS19390) and (TMZ1T_RS02040) | -
L-methionine S-oxide transport via ABC system (periplasm) | ATP [cytosol] + L-Methionine Sulfoxide [periplasm] + H2O [cytosol] => H+ [cytosol] + ADP [cytosol] + Phosphate [cytosol] + L-Methionine Sulfoxide [cytosol] | several | - | TMZ1T_RS02940 | -
Cronobetaine outward transport (H+ antiport) | Crotonobetaine [periplasm] + H+ [periplasm] <=> H+ [cytosol] + Crotonobetaine [cytosol] | several | - | b4111 | -
Phenylacetaldehyde reversible transport via proton symport (periplasm) | H+ [periplasm] + Phenylacetaldehyde [periplasm] <=> H+ [cytosol] + Phenylacetaldehyde [cytosol] | several | - | - | -
Lipoate transport via proton symport (periplasm) | H+ [periplasm] + Lipoate [periplasm] => H+ [cytosol] + Lipoate [cytosol] | several | - | - | -
Na+/myo-inositol symporter (periplasm) | Sodium [periplasm] + Myo-Inositol [periplasm] => Myo-Inositol [cytosol] + Sodium [cytosol] | several | - | b3679 | -
L-methionine R-oxide transport via ABC system (periplasm) | ATP [cytosol] + L-methionine-R-sulfoxide [periplasm] + H2O [cytosol] => H+ [cytosol] + ADP [cytosol] + Phosphate [cytosol] + L-methionine-R-sulfoxide [cytosol] | several | - | TMZ1T_RS02940 | -
Formaldehyde transport via diffusion (periplasm) | Formaldehyde [periplasm] <=> Formaldehyde [cytosol] | several | - | - | -
Shikimate transport in via proton symport (periplasm) | H+ [periplasm] + Shikimate [periplasm] => H+ [cytosol] + Shikimate [cytosol] | several | - | b1981 | -
Coprogen transport via ABC system (periplasm) | ATP [cytosol] + H2O [cytosol] + Coprogen [periplasm] => H+ [cytosol] + ADP [cytosol] + Phosphate [cytosol] + Coprogen [cytosol] | several | - | (TMZ1T_RS01930) or (TMZ1T_RS02605) or (TMZ1T_RS03020) or (TMZ1T_RS03205) or (TMZ1T_RS03310) or (TMZ1T_RS03450) or (TMZ1T_RS03685) or (TMZ1T_RS04410) or (TMZ1T_RS07120) | -
L-idonate transport via proton symport, reversible (periplasm) | H+ [periplasm] + L-Idonate [periplasm] <=> H+ [cytosol] + L-Idonate [cytosol] | several | 3.6.3 | b4265 | -
L-Lyxose transport via proton symport (periplasm) | H+ [periplasm] + L-Lyxose [periplasm] => H+ [cytosol] + L-Lyxose [cytosol] | several | - | b3907 | -
Maltose transport via ABC system (periplasm) | Maltose [periplasm] + ATP [cytosol] + H2O [cytosol] => H+ [cytosol] + Maltose [cytosol] + ADP [cytosol] + Phosphate [cytosol] | several | 3.6.3.19 | (TMZ1T_RS00345) or (TMZ1T_RS02040) or (TMZ1T_RS02605) or (TMZ1T_RS02735) or (TMZ1T_RS02910) or (TMZ1T_RS03020) or (TMZ1T_RS03310) or (TMZ1T_RS03450) or (TMZ1T_RS03685) | -
Maltohexaose transport via ABC system (periplasm) | ATP [cytosol] + H2O [cytosol] + Maltohexaose [periplasm] => H+ [cytosol] + ADP [cytosol] + Phosphate [cytosol] + Maltohexaose [cytosol] | several | - | (TMZ1T_RS02605) or (TMZ1T_RS02735) or (TMZ1T_RS02910) or (TMZ1T_RS03020) or (TMZ1T_RS03310) or (TMZ1T_RS03450) or (TMZ1T_RS03685) or (TMZ1T_RS03915) or (TMZ1T_RS04340) | -
Maltopentaose transport via ABC system (periplasm) | ATP [cytosol] + H2O [cytosol] + Maltopentaose [periplasm] => H+ [cytosol] + ADP [cytosol] + Phosphate [cytosol] + Maltopentaose [cytosol] | several | - | (TMZ1T_RS00345) or (TMZ1T_RS02040) or (TMZ1T_RS02605) or (TMZ1T_RS02735) or (TMZ1T_RS02910) or (TMZ1T_RS03020) or (TMZ1T_RS03310) or (TMZ1T_RS03450) or (TMZ1T_RS03685) | -
Maltotriose transport via ABC system (periplasm) | ATP [cytosol] + Maltotriose [periplasm] + H2O [cytosol] => H+ [cytosol] + ADP [cytosol] + Phosphate [cytosol] + Maltotriose [cytosol] | several | 3.6.3 | (TMZ1T_RS00345) or (TMZ1T_RS02040) or (TMZ1T_RS02605) or (TMZ1T_RS02735) or (TMZ1T_RS02910) or (TMZ1T_RS03020) or (TMZ1T_RS03310) or (TMZ1T_RS03450) or (TMZ1T_RS03685) | -
Maltotetraose transport via ABC system (periplasm) | Maltotetraose [periplasm] + ATP [cytosol] + H2O [cytosol] => H+ [cytosol] + ADP [cytosol] + Phosphate [cytosol] + Maltotetraose [cytosol] | several | 3.6.3 | (TMZ1T_RS00345) or (TMZ1T_RS02040) or (TMZ1T_RS02605) or (TMZ1T_RS02735) or (TMZ1T_RS02910) or (TMZ1T_RS03020) or (TMZ1T_RS03310) or (TMZ1T_RS03450) or (TMZ1T_RS03685) | -
Mannose-6-phosphate transport via phosphate antiport (periplasm) | D-Mannose 6-phosphate [periplasm] + 2 Phosphate [cytosol] => D-Mannose 6-phosphate [cytosol] + 2 Phosphate [periplasm] | several | - | b3666 | -
2-O-alpha-mannosyl-D-glycerate transport via PEP:Pyr PTS (periplasm) | Phosphoenolpyruvate [cytosol] + 2(alpha-D-Mannosyl)-D-glycerate [periplasm] => 2(alpha-D-Mannosyl-6-phosphate)-D-glycerate [cytosol] + Pyruvate [cytosol] | several | - | (TMZ1T_RS03435) and (TMZ1T_RS02260) | -
L-rhamnose transport via proton symport (periplasm) | H+ [periplasm] + L-Rhamnose [periplasm] => H+ [cytosol] + L-Rhamnose [cytosol] | several | - | b3907 | -
Mannitol transport via PEP:Pyr PTS (periplasm) | Phosphoenolpyruvate [cytosol] + D-Mannitol [periplasm] => D-Mannitol 1-phosphate [cytosol] + Pyruvate [cytosol] | several | - | TMZ1T_RS02260 | -
NMN permease (periplasm) | NMN [periplasm] => NMN [cytosol] | several | - | b0751 | -
Pantothenate sodium symporter (periplasm) | (R)-Pantothenate [periplasm] + Sodium [periplasm] => (R)-Pantothenate [cytosol] + Sodium [cytosol] | several | - | b3258 | -
D-methionine transport via ABC system (periplasm) | ATP [cytosol] + H2O [cytosol] + D-Methionine [periplasm] => H+ [cytosol] + D-Methionine [cytosol] + ADP [cytosol] + Phosphate [cytosol] | several | - | (TMZ1T_RS02040) or (TMZ1T_RS02605) or (TMZ1T_RS02735) or (TMZ1T_RS02910) or (TMZ1T_RS03020) or (TMZ1T_RS03310) or (TMZ1T_RS03685) | -
L-proline transport via ABC system (periplasm) | ATP [cytosol] + L-Proline [periplasm] + H2O [cytosol] => H+ [cytosol] + ADP [cytosol] + Phosphate [cytosol] + L-Proline [cytosol] | several | - | (TMZ1T_RS00345) or (TMZ1T_RS01815) or (TMZ1T_RS02040) or (TMZ1T_RS02605) or (TMZ1T_RS03020) or (TMZ1T_RS03205) or (TMZ1T_RS03685) or (TMZ1T_RS03915) or (TMZ1T_RS04340) | -
L-proline reversible transport via proton symport (periplasm) | H+ [periplasm] + L-Proline [periplasm] <=> H+ [cytosol] + L-Proline [cytosol] | several | - | b4111 | -
Na+/Proline-L symporter (periplasm) | Sodium [periplasm] + L-Proline [periplasm] => L-Proline [cytosol] + Sodium [cytosol] | several | - | b1015 | -
Adenosylcobalamin transport via ABC system (periplasm) | ATP [cytosol] + Adenosylcobalamin [periplasm] + H2O [cytosol] => H+ [cytosol] + Adenosylcobalamin [cytosol] + ADP [cytosol] + Phosphate [cytosol] | several | - | (TMZ1T_RS13375) or (TMZ1T_RS13585) or (TMZ1T_RS16915) or ((TMZ1T_RS18215) and (TMZ1T_RS18105) and (TMZ1T_RS18220)) | -
L-carnitine transport via ABC system (periplasm) | ATP [cytosol] + L-Carnitine [periplasm] + H2O [cytosol] => H+ [cytosol] + ADP [cytosol] + Phosphate [cytosol] + L-Carnitine [cytosol] | several | - | (TMZ1T_RS00345) or (TMZ1T_RS01815) or (TMZ1T_RS02040) or (TMZ1T_RS02605) or (TMZ1T_RS03020) or (TMZ1T_RS03205) or (TMZ1T_RS03685) or (TMZ1T_RS03915) or (TMZ1T_RS04340) | -
Crotonobetaine transport via ABC system (periplasm) | Crotonobetaine [periplasm] + ATP [cytosol] + H2O [cytosol] => H+ [cytosol] + ADP [cytosol] + Crotonobetaine [cytosol] + Phosphate [cytosol] | several | - | (TMZ1T_RS00345) or (TMZ1T_RS01815) or (TMZ1T_RS02040) or (TMZ1T_RS02605) or (TMZ1T_RS03020) or (TMZ1T_RS03205) or (TMZ1T_RS03685) or (TMZ1T_RS03915) or (TMZ1T_RS04340) | -
D-ribose transport via ABC system (periplasm) | ATP [cytosol] + D-Ribose [periplasm] + H2O [cytosol] => H+ [cytosol] + D-Ribose [cytosol] + ADP [cytosol] + Phosphate [cytosol] | several | 3.6.3.17 | (TMZ1T_RS00345) or (TMZ1T_RS01930) or (TMZ1T_RS02040) or (TMZ1T_RS02910) or (TMZ1T_RS03020) or (TMZ1T_RS03915) or (TMZ1T_RS04370) or (TMZ1T_RS04410) or (TMZ1T_RS05620) | -
S-methylmethionine permease (periplasm) | H+ [periplasm] + S-Methyl-L-methionine [periplasm] => H+ [cytosol] + S-Methyl-L-methionine [cytosol] | several | - | b0260 | -
L-glutamine transport via ABC system (periplasm) | ATP [cytosol] + L-Glutamine [periplasm] + H2O [cytosol] => H+ [cytosol] + ADP [cytosol] + Phosphate [cytosol] + L-Glutamine [cytosol] | several | 3.6.3.21 | (TMZ1T_RS12205) or (TMZ1T_RS01815) or (TMZ1T_RS01950) or (TMZ1T_RS02040) or (TMZ1T_RS02605) or (TMZ1T_RS02735) or (TMZ1T_RS03020) | -
L-glutamate transport via ABC system (periplasm) | ATP [cytosol] + H2O [cytosol] + L-Glutamate [periplasm] => H+ [cytosol] + ADP [cytosol] + Phosphate [cytosol] + L-Glutamate [cytosol] | several | 3.6.3.21 | (TMZ1T_RS01815) or (TMZ1T_RS01950) or (TMZ1T_RS02040) or (TMZ1T_RS02605) or (TMZ1T_RS03020) | -
4-aminobutyrate/glutamate antiport (periplasm) | 4-Aminobutanoate [cytosol] + L-Glutamate [periplasm] <=> 4-Aminobutanoate [periplasm] + L-Glutamate [cytosol] | several | - | b1492 | -
4-aminobutyrate transport in via proton symport (periplasm) | H+ [periplasm] + 4-Aminobutanoate [periplasm] => H+ [cytosol] + 4-Aminobutanoate [cytosol] | several | - | b2663 | -
L-glutamate transport via proton symport, reversible (periplasm) | H+ [periplasm] + L-Glutamate [periplasm] <=> H+ [cytosol] + L-Glutamate [cytosol] | several | - | b4077 | -
Na+/glutamate symport (periplasm) | Sodium [periplasm] + L-Glutamate [periplasm] => L-Glutamate [cytosol] + Sodium [cytosol] | several | - | b3653 | -
Glyceraldehyde facilitated diffusion (periplasm) | D-Glyceraldehyde [periplasm] <=> D-Glyceraldehyde [cytosol] | several | - | b3927 | -
1,4-alpha-D-glucan transport via ABC system (periplasm) | 1,4-alpha-D-glucan [periplasm] + ATP [cytosol] + H2O [cytosol] => H+ [cytosol] + ADP [cytosol] + Phosphate [cytosol] + 1,4-alpha-D-glucan [cytosol] | several | - | (TMZ1T_RS02040) or (TMZ1T_RS02605) or (TMZ1T_RS02735) or (TMZ1T_RS02910) or (TMZ1T_RS03020) or (TMZ1T_RS03310) | -
D-fructuronate transport via proton symport, reversible (periplasm) | H+ [periplasm] + D-Fructuronate [periplasm] <=> H+ [cytosol] + D-Fructuronate [cytosol] | several | - | b4321 | -
D-glycerate transport via proton symport, reversible (periplasm) | H+ [periplasm] + (R)-Glycerate [periplasm] <=> H+ [cytosol] + (R)-Glycerate [cytosol] | several | - | b3127 | -
Glycerol-3-phosphate : phosphate antiporter (periplasm) | Phosphate [cytosol] + Glycerol 3-phosphate [periplasm] => Glycerol 3-phosphate [cytosol] + Phosphate [periplasm] | several | - | b2240 | -
Glycerol transport via channel (periplasm) | Glycerol [cytosol] <=> Glycerol [periplasm] | several | - | - | -
H2O transport via diffusion (periplasm) | H2O [periplasm] <=> H2O [cytosol] | several | - | - | -
L-histidine transport via ABC system (periplasm) | L-Histidine [periplasm] + ATP [cytosol] + H2O [cytosol] => H+ [cytosol] + ADP [cytosol] + Phosphate [cytosol] + L-Histidine [cytosol] | several | 3.6.3.21 | (TMZ1T_RS12195) or (TMZ1T_RS12200) or (TMZ1T_RS01950) or (TMZ1T_RS02040) or (TMZ1T_RS02605) or (TMZ1T_RS02740) or (TMZ1T_RS03020) | -
L-histidine reversible transport via proton symport (periplasm) | H+ [periplasm] + L-Histidine [periplasm] <=> H+ [cytosol] + L-Histidine [cytosol] | several | - | b0112 | -
Galactitol transport via PEP:Pyr PTS (periplasm) | Phosphoenolpyruvate [cytosol] + Galactitol [periplasm] => Galactitol 1-phosphate [cytosol] + Pyruvate [cytosol] | several | - | TMZ1T_RS02260 | -
D-galacturonate transport via proton symport, reversible (periplasm) | H+ [periplasm] + D-Galacturonate [periplasm] <=> H+ [cytosol] + D-Galacturonate [cytosol] | several | - | b3093 | -
D-gluconate transport via proton symport, reversible (periplasm) | H+ [periplasm] + D-Gluconate [periplasm] <=> H+ [cytosol] + D-Gluconate [cytosol] | several | - | b4321 | -
D-glucose transport via PEP:Pyr PTS (periplasm) | Phosphoenolpyruvate [cytosol] + D-Glucose [periplasm] => D-Glucose 6-phosphate [cytosol] + Pyruvate [cytosol] | several | - | (TMZ1T_RS02270) and (TMZ1T_RS02260) | -
D-glucarate transport via proton symport, reversible (periplasm) | H+ [periplasm] + D-Glucarate [periplasm] <=> H+ [cytosol] + D-Glucarate [cytosol] | several | - | b3127 | -
D-glucuronate transport via proton symport, reversible (periplasm) | H+ [periplasm] + D-Glucuronate [periplasm] <=> H+ [cytosol] + D-Glucuronate [cytosol] | several | - | b3909 | -
N-acetylmuramate transport via PEP:Pyr PTS (periplasm) | Phosphoenolpyruvate [cytosol] + N-Acetylmuramate [periplasm] => N-acetylmuramate 6-phosphate [cytosol] + Pyruvate [cytosol] | several | - | TMZ1T_RS02260 | -
Urea transport via facilitate diffusion (periplasm) | Urea [periplasm] <=> Urea [cytosol] | several | - | b3927 | -
Xanthine transport in via proton symport (periplasm) | H+ [periplasm] + Xanthine [periplasm] => H+ [cytosol] + Xanthine [cytosol] | several | - | (TMZ1T_RS06575) or (TMZ1T_RS06405) | -
Sn-Glycerol 3-phosphate transport via ABC system (periplasm) | ATP [cytosol] + H2O [cytosol] + Glycerol 3-phosphate [periplasm] => H+ [cytosol] + Glycerol 3-phosphate [cytosol] + ADP [cytosol] + Phosphate [cytosol] | several | 3.6.3.20 | ((TMZ1T_RS08150) and (TMZ1T_RS00345)) or (TMZ1T_RS00770) or (TMZ1T_RS01815) or (TMZ1T_RS02040) or (TMZ1T_RS02605) or (TMZ1T_RS02910) or (TMZ1T_RS03020) | -
3-phenylpropionate transport via proton symport, reversible (periplasm) | Phenylpropanoate [periplasm] + H+ [periplasm] <=> H+ [cytosol] + Phenylpropanoate [cytosol] | several | - | b2536 | -
Aerobactin transport via ABC system (periplasm) | ATP [cytosol] + Aerobactin [periplasm] + H2O [cytosol] => H+ [cytosol] + ADP [cytosol] + Phosphate [cytosol] + Aerobactin [cytosol] | several | - | (TMZ1T_RS01930) or (TMZ1T_RS02605) or (TMZ1T_RS03020) or (TMZ1T_RS03205) or (TMZ1T_RS03310) or (TMZ1T_RS03450) or (TMZ1T_RS03685) or (TMZ1T_RS04410) or (TMZ1T_RS07120) or (TMZ1T_RS07935) | -
Arsenite efflux via ATP hydrolysis (periplasm) | Arsenite [cytosol] + ATP [cytosol] + H2O [cytosol] => H+ [cytosol] + ADP [cytosol] + Phosphate [cytosol] + Arsenite [periplasm] | several | 3.6.3.16 | b3502 | -
D-galactose transport via ABC system (periplasm) | D-Galactose [periplasm] + ATP [cytosol] + H2O [cytosol] => H+ [cytosol] + ADP [cytosol] + Phosphate [cytosol] + D-Galactose [cytosol] | several | 3.6.3.17 | (TMZ1T_RS01930) or (TMZ1T_RS02905) or (TMZ1T_RS06660) or (TMZ1T_RS07480) or (TMZ1T_RS14025) or (TMZ1T_RS17470) or (TMZ1T_RS18910) | -
Glycolate transport via proton symport, reversible (periplasm) | H+ [periplasm] + Glycolate [periplasm] <=> H+ [cytosol] + Glycolate [cytosol] | several | - | (TMZ1T_RS15430) and (TMZ1T_RS15435) and (TMZ1T_RS15425) | -
3-(3-hydroxyphenyl)propionate transport via proton symport, reversible (periplasm) | H+ [periplasm] + 3-(3-hydroxy-phenyl)propionate [periplasm] <=> H+ [cytosol] + 3-(3-hydroxy-phenyl)propionate [cytosol] | several | - | (TMZ1T_RS03140) or (TMZ1T_RS19525) | -
H2s transport (periplasm) | Hydrogen sulfide [cytosol] => Hydrogen sulfide [periplasm] | several | - | - | -
D-mannose transport via PEP:Pyr PTS (periplasm) | Phosphoenolpyruvate [cytosol] + D-Mannose [periplasm] => D-Mannose 6-phosphate [cytosol] + Pyruvate [cytosol] | several | - | (TMZ1T_RS02270) and (TMZ1T_RS02260) | -
Cellobiose transport via PEPPyr PTS | Phosphoenolpyruvate [cytosol] + Cellobiose [extracellular space] => 6-Phospho-beta-D-glucosyl-(1,4)-D-glucose [cytosol] + Pyruvate [cytosol] | several | - | TMZ1T_RS02260 | -
Maltose transport via PEP:Pyr PTS (periplasm) | Phosphoenolpyruvate [cytosol] + Maltose [periplasm] => Maltose 6'-phosphate [cytosol] + Pyruvate [cytosol] | several | - | TMZ1T_RS02260 | -
Fructose transport via PEP:Pyr PTS (f6p generating) (periplasm) | Phosphoenolpyruvate [cytosol] + D-Fructose [periplasm] => D-Fructose 6-phosphate [cytosol] + Pyruvate [cytosol] | several | - | (TMZ1T_RS02270) and (TMZ1T_RS02260) | -
Glucose-6-phosphate transport via phosphate antiport (periplasm) | D-Glucose 6-phosphate [periplasm] + 2 Phosphate [cytosol] => D-Glucose 6-phosphate [cytosol] + 2 Phosphate [periplasm] | several | - | b3666 | -
D-cysteine uptake via ABC system (periplasm) | ATP [cytosol] + H2O [cytosol] + D-Cysteine [periplasm] => H+ [cytosol] + ADP [cytosol] + Phosphate [cytosol] + D-Cysteine [cytosol] | several | - | - | -

Subsystem: Transport, Inner Membrane